Arginine and proline metabolism in an organism or community that the file does not name
Subsystem of csv_conversion (SystemsBioinformatics/cbmpy), a genome-scale metabolic model of an organism or community that the file does not name. It holds 9 reactions.
The model file names no subsystems; reactions are grouped by the subsystem or pathway that their identifiers have in BiGG, VMH, KEGG or MetaCyc, so a group may be only a fragment of its pathway.

1. acetylornithine deacetylase, EC 3.5.1.14, 3.5.1.16
   N2-Acetyl-L-ornithine + H2O → Acetate + L Ornithine C5H13N2O2  (cytosol)

2. ornithine carbamoyltransferase, EC 2.1.3.3
   Carbamoyl phosphate + L Ornithine C5H13N2O2 ⇌ L-Citrulline + H+ + Phosphate  (cytosol)

3. methylthioadenosine nucleosidase, EC 3.2.2.16, 3.2.2.9
   5-Methylthioadenosine + H2O → 5-Methylthio-D-ribose + Adenine  (cytosol)

4. succinate-semialdehyde dehydrogenase (NADP), EC 1.2.1.16, 1.2.1.79
   H2O + NADP+ + Succinic semialdehyde → 2 H+ + NADPH + Succinate  (cytosol)

5. carbamoyl-phosphate synthase (glutamine-hydrolysing), EC 6.3.5.5
   2 ATP C10H12N5O13P3 + L-Glutamine + H2O + Bicarbonate → 2 ADP C10H12N5O10P2 + Carbamoyl phosphate + L-Glutamate + 2 H+ + Phosphate  (cytosol)

6. glutamate 5-kinase, EC 2.7.2.11
   ATP C10H12N5O13P3 + L-Glutamate → ADP C10H12N5O10P2 + L-Glutamate 5-phosphate  (cytosol)

7. glutamate-5-semialdehyde dehydrogenase, EC 1.2.1.41
   L-Glutamate 5-phosphate + H+ + NADPH → L-Glutamate 5-semialdehyde + NADP+ + Phosphate  (cytosol)

8. L-glutamate 5-semialdehyde dehydratase (spontaneous)
   L-Glutamate 5-semialdehyde ⇌ 1-Pyrroline-5-carboxylate + H+ + H2O  (cytosol)

9. arginine deiminase, EC 3.5.3.6
   L-Arginine + H2O → L-Citrulline + H+ + Ammonia  (cytosol)